Glutamate metabolism in Listeria monocytogenes
Subsystem of Listeria_monocytogenes_SLCC_2540 (opencobra/cobratoolbox), a genome-scale metabolic model of Listeria monocytogenes. It holds 7 reactions and 8 genes.

1. D-alanine transaminase (ALATA_D), EC 2.6.1.21
   2-Oxoglutarate + D-alanine <-> pyruvate + D-Glutamate  (cytosol)
   Genes: 879089.6.peg.1699

2. glutamate racemase (GLUR), EC 5.1.1.3
   D-Glutamate <-> L-glutamate(1-)  (cytosol)
   Genes: 879089.6.peg.1223

3. glutamine synthetase (GLNS), EC 6.3.1.2
   ATP + L-glutamate(1-) + Ammonium -> proton + hydrogenphosphate + ADP + L-glutamine  (cytosol)
   Genes: 879089.6.peg.1349

4. L-Glutamate:NADP+ oxidoreductase (transaminating) (GLUOX)
   Nicotinamide adenine dinucleotide phosphate + 2 L-glutamate(1-) <-> proton + Nicotinamide adenine dinucleotide phosphate - reduced + 2-Oxoglutarate + L-glutamine  (cytosol)
   Genes: 879089.6.peg.1813 and 879089.6.peg.1814

5. glutamate dehydrogenase (NADP) (GLUDy), EC 1.4.1.13, 1.4.1.3, 1.4.1.4
   Water + Nicotinamide adenine dinucleotide phosphate + L-glutamate(1-) <-> proton + Nicotinamide adenine dinucleotide phosphate - reduced + 2-Oxoglutarate + Ammonium  (cytosol)
   Genes: 879089.6.peg.564

6. glutamate synthase (NADPH) (GLUSy), EC 1.4.1.13
   proton + Nicotinamide adenine dinucleotide phosphate - reduced + 2-Oxoglutarate + L-glutamine -> Nicotinamide adenine dinucleotide phosphate + 2 L-glutamate(1-)  (cytosol)
   Genes: 879089.6.peg.1813 and 879089.6.peg.1814

7. Glutamate Decarboxylase (GLUDC), EC 4.1.1.15
   proton + L-glutamate(1-) -> carbon dioxide + 4-Aminobutanoate  (cytosol)
   Genes: 879089.6.peg.2399 or 879089.6.peg.2469